One subsystem of AGORA2 Adlercreutzia equolifaciens DSM 19450, a genome-scale metabolic model of Adlercreutzia equolifaciens DSM 19450, version 2.01: 88 reactions and 54 genes.

reaction | equation | compartment | EC | gene rule | PMID
4-Hydroxybenzoate transport via proton symport | 4-hydroxybenzoate [extracellular space] + proton [extracellular space] ⇌ 4-hydroxybenzoate [cytosol] + proton [cytosol] | several | - | - | -
acetate transporter | Acetate [extracellular space] ⇌ Acetate [cytosol] | several | - | - | -
Adenosylcobalamin transport via ABC system | Adenosylcobalamin [extracellular space] + ATP [cytosol] + Water [cytosol] → Adenosylcobalamin [cytosol] + ADP [cytosol] + proton [cytosol] + hydrogenphosphate [cytosol] | several | - | unknown gene and g.210980.CDS.2034 and unknown gene | -
L-alanyl-L-aspartate transport via ABC system | L-alanyl-L-aspartate [extracellular space] + ATP [cytosol] + Water [cytosol] → ADP [cytosol] + L-alanyl-L-aspartate [cytosol] + proton [cytosol] + hydrogenphosphate [cytosol] | several | - | g.210980.CDS.1689 or g.210980.CDS.912 | -
L-alanyl-L-glutamine transport via ABC system | L-alanyl-L-glutamine [extracellular space] + ATP [cytosol] + Water [cytosol] → ADP [cytosol] + L-alanyl-L-glutamine [cytosol] + proton [cytosol] + hydrogenphosphate [cytosol] | several | - | g.210980.CDS.1689 or g.210980.CDS.912 | -
L-alanyl-L-glutamate transport via ABC system | L-alanyl-L-glutamate [extracellular space] + ATP [cytosol] + Water [cytosol] → ADP [cytosol] + L-alanyl-L-glutamate [cytosol] + proton [cytosol] + hydrogenphosphate [cytosol] | several | - | g.210980.CDS.1689 or g.210980.CDS.912 | -
L-alanylglycine transport via ABC system | L-alanylglycine [extracellular space] + ATP [cytosol] + Water [cytosol] → ADP [cytosol] + L-alanylglycine [cytosol] + proton [cytosol] + hydrogenphosphate [cytosol] | several | - | g.210980.CDS.1689 or g.210980.CDS.912 | -
L-alanyl-L-histidine transport via ABC system | L-alanyl-L-histidine [extracellular space] + ATP [cytosol] + Water [cytosol] → ADP [cytosol] + L-alanyl-L-histidine [cytosol] + proton [cytosol] + hydrogenphosphate [cytosol] | several | - | g.210980.CDS.1689 or g.210980.CDS.912 | -
L-alanyl-L-leucine transport via ABC system | L-alanyl-L-leucine [extracellular space] + ATP [cytosol] + Water [cytosol] → ADP [cytosol] + L-alanyl-L-leucine [cytosol] + proton [cytosol] + hydrogenphosphate [cytosol] | several | - | g.210980.CDS.1689 or g.210980.CDS.912 | -
L-alanyl-L-threonine transport via ABC system | L-alanyl-L-threonine [extracellular space] + ATP [cytosol] + Water [cytosol] → ADP [cytosol] + L-alanyl-L-threonine [cytosol] + proton [cytosol] + hydrogenphosphate [cytosol] | several | - | g.210980.CDS.1689 or g.210980.CDS.912 | -
L-Alanine Reversible Transport via Proton Symport | L-alanine [extracellular space] + proton [extracellular space] ⇌ L-alanine [cytosol] + proton [cytosol] | several | - | - | -
L-arabinose transport via ABC system | L-arabinose [extracellular space] + ATP [cytosol] + Water [cytosol] → ADP [cytosol] + L-arabinose [cytosol] + proton [cytosol] + hydrogenphosphate [cytosol] | several | 3.6.3.17 | unknown gene and g.210980.CDS.286 and unknown gene | -
L arginine transport in via proton symport | L-arginine [extracellular space] + proton [extracellular space] → L-arginine [cytosol] + proton [cytosol] | several | - | - | -
Y+Lat2 Utilized Transport | L-arginine [extracellular space] + Ornithine [cytosol] ⇌ L-arginine [cytosol] + Ornithine [extracellular space] | several | - | g.210980.CDS.2163 or g.210980.CDS.581 or g.210980.CDS.292 or g.210980.CDS.210 or g.210980.CDS.1948 or g.210980.CDS.1254 | -
Biotin transport via ABC system | ATP [cytosol] + Biotin [extracellular space] + Water [cytosol] → ADP [cytosol] + Biotin [cytosol] + proton [cytosol] + hydrogenphosphate [cytosol] | several | - | g.210980.CDS.1475 | -
Calcium transport via proton antiport, irreversible | calcium(2+) [extracellular space] + proton [cytosol] → calcium(2+) [cytosol] + proton [extracellular space] | several | - | - | -
Cob(1)alamin transport via ABC system | ATP [cytosol] + Cob(I)alamin [extracellular space] + Water [cytosol] → ADP [cytosol] + Cob(I)alamin [cytosol] + proton [cytosol] + hydrogenphosphate [cytosol] | several | 3.6.3.33 | unknown genes and g.210980.CDS.2034 and unknown gene | -
Cob(II)alamin transport via ABC system | ATP [cytosol] + Cob(II)alamin [extracellular space] + Water [cytosol] → ADP [cytosol] + Cob(II)alamin [cytosol] + proton [cytosol] + hydrogenphosphate [cytosol] | several | - | unknown gene and g.210980.CDS.2034 and unknown gene | -
cadmium transport out via ABC system | ATP [cytosol] + Cadmium [cytosol] + Water [cytosol] → ADP [cytosol] + Cadmium [extracellular space] + proton [cytosol] + hydrogenphosphate [cytosol] | several | 3.6.3.3, 3.6.3.46 | g.210980.CDS.1696 or g.210980.CDS.1774 | -
L-cysteinylglycine transport via ABC system | ATP [cytosol] + L-cysteinylglycine [extracellular space] + Water [cytosol] → ADP [cytosol] + L-cysteinylglycine [cytosol] + proton [cytosol] + hydrogenphosphate [cytosol] | several | - | g.210980.CDS.1689 or g.210980.CDS.912 | -
CO2 Transporter via Diffusion | Carbon dioxide [extracellular space] ⇌ Carbon dioxide [cytosol] | several | - | - | -
cobalt transport in/out via permease (no H+) | Co2+ [cytosol] ⇌ Co2+ [extracellular space] | several | - | g.210980.CDS.1981 | -
iron (II) transport via ABC system | ATP [cytosol] + Fe2+ [extracellular space] + Water [cytosol] → ADP [cytosol] + Fe2+ [cytosol] + proton [cytosol] + hydrogenphosphate [cytosol] | several | - | g.210980.CDS.1309 | -
iron (III) transport via ABC system | ATP [cytosol] + Fe3+ [extracellular space] + Water [cytosol] → ADP [cytosol] + Fe3+ [cytosol] + proton [cytosol] + hydrogenphosphate [cytosol] | several | 3.6.3.30 | - | -
Ferrichrome transport via ABC module | ATP [cytosol] + Ferrichrome [extracellular space] + Water [cytosol] → ADP [cytosol] + Ferrichrome [cytosol] + proton [cytosol] + hydrogenphosphate [cytosol] | several | - | unknown genes and g.210980.CDS.1543 | -
Folate Transport via Proton Symport | Folate [extracellular space] + proton [extracellular space] ⇌ Folate [cytosol] + proton [cytosol] | several | - | - | -
formate transport in via proton symport | Formate [extracellular space] + proton [extracellular space] ⇌ Formate [cytosol] + proton [cytosol] | several | - | g.210980.CDS.1242 or g.210980.CDS.907 | -
D-glucose transport via ABC system | ATP [cytosol] + D-glucose [extracellular space] + Water [cytosol] → ADP [cytosol] + D-glucose [cytosol] + proton [cytosol] + hydrogenphosphate [cytosol] | several | 3.6.3.17 | unknown gene and g.210980.CDS.286 and unknown gene | -
L-glutamine transport via ABC system | ATP [cytosol] + L-glutamine [extracellular space] + Water [cytosol] → ADP [cytosol] + L-glutamine [cytosol] + proton [cytosol] + hydrogenphosphate [cytosol] | several | 3.6.3.21 | g.210980.CDS.2050 and unknown gene and g.210980.CDS.2193 | -
L-glutamate transport via proton symport, reversible | L-glutamate [extracellular space] + proton [extracellular space] ⇌ L-glutamate [cytosol] + proton [cytosol] | several | - | g.210980.CDS.817 | -
Glycyl-L-asparagine transport via ABC system | ATP [cytosol] + Glycyl-L-asparagine [extracellular space] + Water [cytosol] → ADP [cytosol] + Glycyl-L-asparagine [cytosol] + proton [cytosol] + hydrogenphosphate [cytosol] | several | - | g.210980.CDS.1689 or g.210980.CDS.912 | -
Glycyl-L-aspartate transport via ABC system | ATP [cytosol] + Glycyl-L-aspartate [extracellular space] + Water [cytosol] → ADP [cytosol] + Glycyl-L-aspartate [cytosol] + proton [cytosol] + hydrogenphosphate [cytosol] | several | - | g.210980.CDS.1689 or g.210980.CDS.912 | -
Gly-Cys ABC transporter | ATP [cytosol] + Gly-Cys [extracellular space] + Water [cytosol] → ADP [cytosol] + Gly-Cys [cytosol] + proton [cytosol] + hydrogenphosphate [cytosol] | several | - | g.210980.CDS.1689 or g.210980.CDS.912 | -
Glycyl-L-glutamine transport via ABC system | ATP [cytosol] + Glycyl-L-glutamine [extracellular space] + Water [cytosol] → ADP [cytosol] + Glycyl-L-glutamine [cytosol] + proton [cytosol] + hydrogenphosphate [cytosol] | several | - | g.210980.CDS.1689 or g.210980.CDS.912 | -
Glycyl-L-glutamate transport via ABC system | ATP [cytosol] + Glycyl-L-glutamate [extracellular space] + Water [cytosol] → ADP [cytosol] + Glycyl-L-glutamate [cytosol] + proton [cytosol] + hydrogenphosphate [cytosol] | several | - | g.210980.CDS.1689 or g.210980.CDS.912 | -
Transport of Glycylleucine by the Apical Pept1 Amino Acid Transporters | Glycylleucine [extracellular space] + proton [extracellular space] → Glycylleucine [cytosol] + proton [cytosol] | several | - | g.210980.CDS.1689 or g.210980.CDS.912 | -
Glycyl-L-methionine transport via ABC system | ATP [cytosol] + Glycyl-L-methionine [extracellular space] + Water [cytosol] → ADP [cytosol] + Glycyl-L-methionine [cytosol] + proton [cytosol] + hydrogenphosphate [cytosol] | several | - | g.210980.CDS.1689 or g.210980.CDS.912 | -
Glycyl-L-phenylalanine transport via ABC system | ATP [cytosol] + Glycylphenylalanine [extracellular space] + Water [cytosol] → ADP [cytosol] + Glycylphenylalanine [cytosol] + proton [cytosol] + hydrogenphosphate [cytosol] | several | - | g.210980.CDS.1689 or g.210980.CDS.912 | -
Glycyl-L-proline transport via ABC system | ATP [cytosol] + Glycylproline [extracellular space] + Water [cytosol] → ADP [cytosol] + Glycylproline [cytosol] + proton [cytosol] + hydrogenphosphate [cytosol] | several | - | g.210980.CDS.1689 or g.210980.CDS.912 | -
Glycyl-L-tyrosine transport via ABC system | ATP [cytosol] + Glycyl-L-tyrosine [extracellular space] + Water [cytosol] → ADP [cytosol] + Glycyl-L-tyrosine [cytosol] + proton [cytosol] + hydrogenphosphate [cytosol] | several | - | g.210980.CDS.1689 or g.210980.CDS.912 | -
glycine reversible transport via sodium symport | Glycine [extracellular space] + Sodium [extracellular space] ⇌ Glycine [cytosol] + Sodium [cytosol] | several | - | g.210980.CDS.1178 | -
H2O Transport via Diffusion | Water [extracellular space] ⇌ Water [cytosol] | several | - | - | -
Heme transport via ABC system | ATP [cytosol] + Water [cytosol] + Protoheme [extracellular space] → ADP [cytosol] + proton [cytosol] + Protoheme [cytosol] + hydrogenphosphate [cytosol] | several | 3.6.3.41 | - | -
Mercury (Hg+2) ABC transporter | ATP [cytosol] + Water [cytosol] + Hg2+ [cytosol] → ADP [cytosol] + proton [cytosol] + Hg2+ [extracellular space] + hydrogenphosphate [cytosol] | several | - | g.210980.CDS.1696 or g.210980.CDS.1774 | -
L-isoleucine reversible transport via proton symport | proton [extracellular space] + L-isoleucine [extracellular space] ⇌ proton [cytosol] + L-isoleucine [cytosol] | several | - | g.210980.CDS.1465 | -
L-leucine reversible transport via proton symport | proton [extracellular space] + L-leucine [extracellular space] ⇌ proton [cytosol] + L-leucine [cytosol] | several | - | g.210980.CDS.1465 | -
maltose transport via ABC system | ATP [cytosol] + Water [cytosol] + Maltose [extracellular space] → ADP [cytosol] + proton [cytosol] + Maltose [cytosol] + hydrogenphosphate [cytosol] | several | 3.6.3.19 | unknown gene and g.210980.CDS.286 and unknown gene | -
L-methionyl-L-alanine transport via ABC system | ATP [cytosol] + Water [cytosol] + L-methionyl-L-alanine [extracellular space] → ADP [cytosol] + proton [cytosol] + L-methionyl-L-alanine [cytosol] + hydrogenphosphate [cytosol] | several | - | g.210980.CDS.1689 or g.210980.CDS.912 | -
L-methionine reversible transport via proton symport | proton [extracellular space] + L-methionine [extracellular space] ⇌ proton [cytosol] + L-methionine [cytosol] | several | - | - | -
manganese transport in via proton symport | proton [extracellular space] + Mn2+ [extracellular space] → proton [cytosol] + Mn2+ [cytosol] | several | - | - | -
Nicotinic acid transport by proton symport reversible | proton [cytosol] + Nicotinate [cytosol] ⇌ proton [extracellular space] + Nicotinate [extracellular space] | several | - | - | -
Sodium Proton Antiporter (H:Na Is 1:1) | proton [extracellular space] + Sodium [cytosol] ⇌ proton [cytosol] + Sodium [extracellular space] | several | - | (unknown gene and (g.210980.CDS.48 or g.210980.CDS.2182 or g.210980.CDS.2096)) or g.210980.CDS.1772 or (g.210980.CDS.48 or g.210980.CDS.2182 or g.210980.CDS.2096) | -
Transport of Ammonium ion | Ammonium [extracellular space] ⇌ Ammonium [cytosol] | several | 3.2.1.18 | - | -
nitrite transport in via proton symport, irreversible | proton [extracellular space] + Nitrite [extracellular space] → proton [cytosol] + Nitrite [cytosol] | several | - | g.210980.CDS.2077 | -
nitrate transport in via proton symport | proton [extracellular space] + Nitrate [extracellular space] → proton [cytosol] + Nitrate [cytosol] | several | - | g.210980.CDS.2077 | -
O2 Transport (Diffusion) | O2 [extracellular space] ⇌ O2 [cytosol] | several | - | - | -
Octadecanoate transport via proton symport | proton [extracellular space] + octadecanoate (n-C18:0) [extracellular space] → proton [cytosol] + octadecanoate (n-C18:0) [cytosol] | several | - | - | -
Lead (Pb+2) ABC transporter | ATP [cytosol] + Water [cytosol] + Lead [cytosol] → ADP [cytosol] + proton [cytosol] + Lead [extracellular space] + hydrogenphosphate [cytosol] | several | - | g.210980.CDS.1696 or g.210980.CDS.1774 | -
L-phenylalanine reversible transport via proton symport | proton [extracellular space] + L-phenylalanine [extracellular space] ⇌ proton [cytosol] + L-phenylalanine [cytosol] | several | - | - | -
phosphate transport via ABC system | ATP [cytosol] + Water [cytosol] + hydrogenphosphate [extracellular space] → ADP [cytosol] + proton [cytosol] + 2 hydrogenphosphate [cytosol] | several | 3.6.3.27 | g.210980.CDS.2268 and g.210980.CDS.2023 and g.210980.CDS.2298 and g.210980.CDS.2149 | -
PIt6b irreversible | proton [extracellular space] + hydrogenphosphate [extracellular space] → proton [cytosol] + hydrogenphosphate [cytosol] | several | - | g.210980.CDS.536 or g.210980.CDS.1119 | -
PIt7ir | 3 Sodium [extracellular space] + hydrogenphosphate [extracellular space] → 3 Sodium [cytosol] + hydrogenphosphate [cytosol] | several | - | g.210980.CDS.2063 | -
Pantothenate sodium symporter | Sodium [extracellular space] + (R)-Pantothenate [extracellular space] → Sodium [cytosol] + (R)-Pantothenate [cytosol] | several | - | g.210980.CDS.1151 | -
Diphosphate export via proton symport | proton [cytosol] + Diphosphate [cytosol] → proton [extracellular space] + Diphosphate [extracellular space] | several | - | g.210980.CDS.536 or g.210980.CDS.1119 | -
proline transporter | Sodium [extracellular space] + L-proline [extracellular space] ⇌ Sodium [cytosol] + L-proline [cytosol] | several | - | g.210980.CDS.2224 or g.210980.CDS.1403 | -
riboflavin transport in via proton symport reversible | proton [extracellular space] + Riboflavin [extracellular space] ⇌ proton [cytosol] + Riboflavin [cytosol] | several | - | g.210980.CDS.942 | -
Siroheme transport via ABC system | ATP [cytosol] + Water [cytosol] + Siroheme [extracellular space] → ADP [cytosol] + proton [cytosol] + hydrogenphosphate [cytosol] + Siroheme [cytosol] | several | - | - | -
spermidine transport via ABC system | ATP [cytosol] + Water [cytosol] + Spermidine [extracellular space] → ADP [cytosol] + proton [cytosol] + hydrogenphosphate [cytosol] + Spermidine [cytosol] | several | 3.6.3.31 | - | -
succinate transport via proton symport | proton [extracellular space] + Succinate [extracellular space] ⇌ proton [cytosol] + Succinate [cytosol] | several | - | - | -
Thiamine Transport in via Proton Antiport | proton [cytosol] + Thiamin [extracellular space] ⇌ proton [extracellular space] + Thiamin [cytosol] | several | - | - | -
L-tryptophan reversible transport via proton symport | proton [extracellular space] + L-tryptophan [extracellular space] ⇌ proton [cytosol] + L-tryptophan [cytosol] | several | - | - | -
thiosulfate transport via ABC system | ATP [cytosol] + Water [cytosol] + thiosulfate(2-) [extracellular space] → ADP [cytosol] + proton [cytosol] + hydrogenphosphate [cytosol] + thiosulfate(2-) [cytosol] | several | 3.6.3.25 | g.210980.CDS.2313 | -
L-tyrosine reversible transport via proton symport | proton [extracellular space] + L-tyrosine [extracellular space] ⇌ proton [cytosol] + L-tyrosine [cytosol] | several | - | - | -
uracil transport in via proton symport | proton [extracellular space] + uracil [extracellular space] → proton [cytosol] + uracil [cytosol] | several | - | g.210980.CDS.2054 | -
L-valine reversible transport via proton symport | proton [extracellular space] + L-valine [extracellular space] ⇌ proton [cytosol] + L-valine [cytosol] | several | - | g.210980.CDS.1465 | -
xanthine transport in via proton symport | proton [extracellular space] + Xanthine [extracellular space] → proton [cytosol] + Xanthine [cytosol] | several | - | g.210980.CDS.1836 | -
Major Facilitator (Mfs) Tcdb:2.A.18.6.3 | L-glutamate [extracellular space] + Sodium [extracellular space] → L-glutamate [cytosol] + Sodium [cytosol] | several | - | g.210980.CDS.817 | -
Major Facilitator(MFS) TCDB:2.A.1.14.6 | Chloride [extracellular space] ⇌ Chloride [cytosol] | several | - | g.210980.CDS.868 or g.210980.CDS.181 | -
Copper transport via ABC system | ATP [cytosol] + Cu2+ [extracellular space] + Water [cytosol] → ADP [cytosol] + Cu2+ [cytosol] + proton [cytosol] + hydrogenphosphate [cytosol] | several | 3.6.3.4 | g.210980.CDS.1696 or g.210980.CDS.1774 | -
Copper export via ATPase | ATP [cytosol] + Cu2+ [cytosol] + Water [cytosol] → ADP [cytosol] + Cu2+ [extracellular space] + proton [cytosol] + hydrogenphosphate [cytosol] | several | 3.6.3, 3.6.3.4 | g.210980.CDS.1696 or g.210980.CDS.1774 | -
H+/K+ Gastric/Non-Gastric P-ATPase And ABC ATPase | ATP [cytosol] + Water [cytosol] + potassium [extracellular space] → ADP [cytosol] + proton [extracellular space] + potassium [cytosol] + hydrogenphosphate [cytosol] | several | 3.6.3.10, 3.6.3.12 | g.210980.CDS.1548 or g.210980.CDS.1996 or g.210980.CDS.1831 | -
potassium transport via uniport reversible (facilitated diffusion) | potassium [extracellular space] ⇌ potassium [cytosol] | several | - | - | -
potassium proton antiporter irreversible | proton [extracellular space] + potassium [cytosol] → proton [cytosol] + potassium [extracellular space] | several | - | (g.210980.CDS.1179 or g.210980.CDS.2091) or (g.210980.CDS.675 or g.210980.CDS.1515 or g.210980.CDS.811 or g.210980.CDS.1506) | -
Zinc transport out via antiport | proton [extracellular space] + potassium [extracellular space] + Zinc [cytosol] ⇌ proton [cytosol] + potassium [cytosol] + Zinc [extracellular space] | several | - | - | -
magnesium transport via ABC system | ATP [cytosol] + Water [cytosol] + magnesium [extracellular space] → ADP [cytosol] + proton [cytosol] + magnesium [cytosol] + hydrogenphosphate [cytosol] | several | 3.6.3.2 | - | -
magnesium transport in/out via permease (no H+) | magnesium [cytosol] ⇌ magnesium [extracellular space] | several | - | g.210980.CDS.1981 | -
sulfate transport in via proton symport | proton [extracellular space] + sulfate [extracellular space] ⇌ proton [cytosol] + sulfate [cytosol] | several | - | g.210980.CDS.1911 | -
Active Transport | ATP [cytosol] + Water [cytosol] + sulfate [cytosol] → ADP [cytosol] + proton [cytosol] + hydrogenphosphate [cytosol] + sulfate [extracellular space] | several | - | unknown gene and g.210980.CDS.2313 and unknown genes | -

Genes: g.210980.CDS.2034, g.210980.CDS.1689, g.210980.CDS.912, g.210980.CDS.286, g.210980.CDS.1475, g.210980.CDS.1696, g.210980.CDS.1774, g.210980.CDS.1981, g.210980.CDS.1309, g.210980.CDS.1543, g.210980.CDS.1242, g.210980.CDS.907, g.210980.CDS.2050, g.210980.CDS.2193, g.210980.CDS.817, g.210980.CDS.1178, g.210980.CDS.1548, g.210980.CDS.1996, g.210980.CDS.1831, g.210980.CDS.1465, g.210980.CDS.1179, g.210980.CDS.2091, g.210980.CDS.675, g.210980.CDS.1515, g.210980.CDS.811, g.210980.CDS.1506, g.210980.CDS.48, g.210980.CDS.2182, g.210980.CDS.2096, g.210980.CDS.1772, g.210980.CDS.2077, g.210980.CDS.2268, g.210980.CDS.2023, g.210980.CDS.2298, g.210980.CDS.2149, g.210980.CDS.536, g.210980.CDS.1119, g.210980.CDS.2063, g.210980.CDS.1151, g.210980.CDS.2224, g.210980.CDS.1403, g.210980.CDS.942, g.210980.CDS.1911, g.210980.CDS.2313, g.210980.CDS.2054, g.210980.CDS.1836, g.210980.CDS.2163, g.210980.CDS.581, g.210980.CDS.292, g.210980.CDS.210, g.210980.CDS.1948, g.210980.CDS.1254, g.210980.CDS.868, g.210980.CDS.181

Subsystem: Transport, extracellular